Galactose metabolism in an organism or community that the file does not name
Subsystem of LF_bin_16_pep (JianfengLiu1/Biohydrogen_GEMs_iMeta), a genome-scale metabolic model of an organism or community that the file does not name. It holds 3 reactions and 2 genes.
The model file names no subsystems; reactions are grouped by the subsystem or pathway that their identifiers have in BiGG, VMH, KEGG or MetaCyc, so a group may be only a fragment of its pathway.

reaction | equation | compartment | EC | gene rule | PMID
Galactose-6-phosphate isomerase | D-Galactose 6-phosphate <-> D-Tagatose 6-phosphate | cytosol | - | LF_bin_16_GM001435 | -
CT6PT | CTP + D-Tagatose 6-phosphate -> CDP + H+ + D-Tagatose 1,6-biphosphate | cytosol | - | LF_bin_16_GM000683 | -
UT6PT | D-Tagatose 6-phosphate + UTP -> H+ + D-Tagatose 1,6-biphosphate + UDP | cytosol | - | LF_bin_16_GM000683 | -